Model Exported from COBRA Toolbox (emilpaulitz/PCM): Flavonoid biosynthesis
Organism: Arabidopsis thaliana
4 reactions and 6 genes.

- Naringenin chalcone => Naringenin in the chloroplast. flavanone lyase (decyclizing) (EC 5.5.1.6), encoded by TT5. Imported from aragem model, gpr from Uniprot
- Isoliquiritigenin => Liquiritigenin in the chloroplast. flavanone lyase (decyclizing) (EC 5.5.1.6), encoded by TT5. Imported from aragem model, gpr from Uniprot
- Pinocembrin chalcone => Pinocembrin in the chloroplast. flavanone lyase (decyclizing) (EC 5.5.1.6), encoded by TT5. Imported from aragem model, gpr from Uniprot
- UDP-Glucose + Phloretin => Uridine diphosphate + H+, proton + Phlorizin in the chloroplast. UDP-alpha-D-glucose:phloretin 2'-O-D-glucosyltransferase (EC 2.4.1.357), encoded by GRMZM2G114354_T05.CDS or GRMZM2G114354_T01.CDS or GRMZM2G114354_T03.CDS or GRMZM2G114354_T02.CDS or GRMZM2G114354_T04.CDS. Evidence and GPR from Uniprot or BRENDA